GCA_001077535.2 (dienerlab/2026_strain_course): 1,3-propanediol biosynthesis (engineered)
Organism: an organism or community that the file does not name
63 reactions and 8 genes.

reaction | equation | compartment | EC | gene rule | PMID
rxn00547_c0: ATP:D-fructose 6-phosphotransferase | ATP + D-Fructose => H+ + ADP + D-fructose-6-phosphate | cytosol | 2.7.1.1, 2.7.1.2 | - | -
rxn00545_c0: ATP:D-fructose-6-phosphate 1-phosphotransferase | ATP + D-fructose-6-phosphate => H+ + ADP + D-fructose-1,6-bisphosphate | cytosol | 2.7.1.11 | CP011968_1_3313 | -
rxn00786_c0: D-fructose-1,6-bisphosphate D-glyceraldehyde-3-phosphate-lyase (glycerone-phosphate-forming) | D-fructose-1,6-bisphosphate <=> Glycerone-phosphate + Glyceraldehyde3-phosphate | cytosol | 4.1.2.13 | CP011968_1_2980 or CP011968_1_3052 or CP011968_1_3368 or CP011968_1_483 | -
rxn00611_c0: sn-Glycerol-3-phosphate:NAD+ 2-oxidoreductase | H+ + NADH + Glycerone-phosphate => NAD + Glycerol-3-phosphate | cytosol | 1.1.1.94 | CP011968_1_2591 | -
rxn01334_c0: Sedoheptulose 1,7-bisphosphate D-glyceraldehyde-3-phosphate-lyase | Sedoheptulose 1,7-bisphosphate <=> Glycerone-phosphate + D-Erythrose4-phosphate | cytosol | 4.1.2.13 | CP011968_1_2980 or CP011968_1_3052 or CP011968_1_3368 or CP011968_1_483 | -
rxn01870_c0: D-Fructose 1-phosphate D-glyceraldehyde-3-phosphate-lyase | D-fructose-1-phosphate <=> Glycerone-phosphate + D-Glyceraldehyde | cytosol | 4.1.2.13 | CP011968_1_2980 or CP011968_1_3052 or CP011968_1_3368 or CP011968_1_483 | -
rxn15116_c0: beta-D-fructose-1,6-bisphosphate D-glyceraldehyde-3-phosphate-lyase (glycerone-phosphate-forming) | 1,6-di-O-phosphonato-beta-D-fructofuranose <=> Glycerone-phosphate + Glyceraldehyde3-phosphate | cytosol | 4.1.2.13 | CP011968_1_2980 or CP011968_1_3052 or CP011968_1_3368 or CP011968_1_483 | -
rxn00554_c0: CTP:D-fructose-6-phosphate 1-phosphotransferase | CTP + D-fructose-6-phosphate => H+ + CDP + D-fructose-1,6-bisphosphate | cytosol | 2.7.1.11 | CP011968_1_3313 | -
rxn00556_c0: UTP:D-fructose-6-phosphate 1-phosphotransferase | UTP + D-fructose-6-phosphate => H+ + UDP + D-fructose-1,6-bisphosphate | cytosol | 2.7.1.11 | CP011968_1_3313 | -
rxn00557_c0: ITP:D-fructose-6-phosphate 1-phosphotransferase | ITP + D-fructose-6-phosphate => H+ + IDP + D-fructose-1,6-bisphosphate | cytosol | 2.7.1.11 | CP011968_1_3313 | -
rxn00558_c0: D-glucose-6-phosphate aldose-ketose-isomerase | D-glucose-6-phosphate <=> D-fructose-6-phosphate | cytosol | 5.3.1.9 | CP011968_1_3214 | -
rxn02380_c0: beta-D-Glucose 6-phosphate ketol-isomerase | beta-D-Glucose 6-phosphate <=> D-fructose-6-phosphate | cytosol | 5.3.1.9 | CP011968_1_3214 | -
rxn00635_c0: ITP:D-fructose 6-phosphotransferase | D-Fructose + ITP => H+ + IDP + D-fructose-6-phosphate | cytosol | 2.7.1.1, 2.7.1.2 | - | -
rxn00842_c0: dATP:D-fructose 6-phosphotransferase | D-Fructose + dATP => H+ + D-fructose-6-phosphate + dADP | cytosol | 2.7.1.1, 2.7.1.2 | - | -
rxn00975_c0: ATP:D-mannose 6-phosphotransferase | ATP + D-Mannose => H+ + ADP + D-mannose-6-phosphate | cytosol | 2.7.1.1, 2.7.1.2 | - | -
rxn00976_c0: ITP:D-mannose 6-phosphotransferase | ITP + D-Mannose => H+ + IDP + D-mannose-6-phosphate | cytosol | 2.7.1.1, 2.7.1.2 | - | -
rxn00978_c0: dATP:D-mannose 6-phosphotransferase | dATP + D-Mannose => H+ + D-mannose-6-phosphate + dADP | cytosol | 2.7.1.1, 2.7.1.2 | - | -
rxn01169_c0: ATP:beta-D-glucose 6-phosphotransferase | beta-D-Glucose + ATP => H+ + ADP + beta-D-Glucose 6-phosphate | cytosol | 2.7.1.1, 2.7.1.2 | - | -
rxn01977_c0: alpha-D-Glucose 6-phosphate ketol-isomerase | D-glucose-6-phosphate <=> beta-D-Glucose 6-phosphate | cytosol | 5.3.1.9 | CP011968_1_3214 | -
rxn01343_c0: ATP:Sedoheptulose 7-phosphate 1-phosphotransferase | ATP + Sedoheptulose7-phosphate => H+ + ADP + Sedoheptulose 1,7-bisphosphate | cytosol | 2.7.1.11 | CP011968_1_3313 | -
rxn01346_c0: CTP:Sedoheptulose 7-phosphate 1-phosphotransferase | CTP + Sedoheptulose7-phosphate => H+ + CDP + Sedoheptulose 1,7-bisphosphate | cytosol | 2.7.1.11 | CP011968_1_3313 | -
rxn01347_c0: UTP:Sedoheptulose 7-phosphate 1-phosphotransferase | UTP + Sedoheptulose7-phosphate => H+ + UDP + Sedoheptulose 1,7-bisphosphate | cytosol | 2.7.1.11 | CP011968_1_3313 | -
rxn01348_c0: ITP:Sedoheptulose 7-phosphate 1-phosphotransferase | ITP + Sedoheptulose7-phosphate => H+ + IDP + Sedoheptulose 1,7-bisphosphate | cytosol | 2.7.1.11 | CP011968_1_3313 | -
rxn01439_c0: ATP:D-glucosamine 6-phosphotransferase | ATP + GLUM => H+ + ADP + D-Glucosamine phosphate | cytosol | 2.7.1.1, 2.7.1.2 | - | -
rxn01442_c0: ITP:D-glucosamine 6-phosphotransferase | ITP + GLUM => H+ + IDP + D-Glucosamine phosphate | cytosol | 2.7.1.1, 2.7.1.2 | - | -
rxn01443_c0: dATP:D-glucosamine 6-phosphotransferase | dATP + GLUM => H+ + D-Glucosamine phosphate + dADP | cytosol | 2.7.1.1, 2.7.1.2 | - | -
rxn02042_c0: ATP:D-hexose 6-phosphotransferase | ATP + D-Hexose => ADP + D-Hexose 6-phosphate | cytosol | 2.7.1.1, 2.7.1.2 | - | -
rxn02043_c0: ITP:D-hexose 6-phosphotransferase | ITP + D-Hexose => IDP + D-Hexose 6-phosphate | cytosol | 2.7.1.1, 2.7.1.2 | - | -
rxn02044_c0: dATP:D-hexose 6-phosphotransferase | dATP + D-Hexose => dADP + D-Hexose 6-phosphate | cytosol | 2.7.1.1, 2.7.1.2 | - | -
rxn02057_c0: ATP:D-hexose 6-phosphotransferase | ATP + Sorbitol => H+ + ADP + Sorbitol 6-phosphate | cytosol | 2.7.1.1, 2.7.1.2 | - | -
rxn02059_c0: ITP:D-hexose 6-phosphotransferase | ITP + Sorbitol => H+ + IDP + Sorbitol 6-phosphate | cytosol | 2.7.1.1, 2.7.1.2 | - | -
rxn02060_c0: dATP:D-hexose 6-phosphotransferase | Sorbitol + dATP => H+ + dADP + Sorbitol 6-phosphate | cytosol | 2.7.1.1, 2.7.1.2 | - | -
rxn02314_c0: ATP:D-tagatose-6-phosphate 1-phosphotransferase | ATP + D-Tagatose 6-phosphate => H+ + ADP + D-Tagatose 1,6-biphosphate | cytosol | 2.7.1.11 | CP011968_1_3313 | -
rxn02315_c0: CTP:D-Tagatose 6-phosphate 1-phosphotransferase | CTP + D-Tagatose 6-phosphate => H+ + CDP + D-Tagatose 1,6-biphosphate | cytosol | 2.7.1.11 | CP011968_1_3313 | -
rxn02316_c0: UTP:D-Tagatose 6-phosphate 1-phosphotransferase | UTP + D-Tagatose 6-phosphate => H+ + UDP + D-Tagatose 1,6-biphosphate | cytosol | 2.7.1.11 | CP011968_1_3313 | -
rxn02317_c0: ITP:D-Tagatose 6-phosphate 1-phosphotransferase | ITP + D-Tagatose 6-phosphate => H+ + IDP + D-Tagatose 1,6-biphosphate | cytosol | 2.7.1.11 | CP011968_1_3313 | -
rxn05573_c0: D-glucose transport in via proton symport | D-Glucose [extracellular space] + H+ [extracellular space] => H+ [cytosol] + D-Glucose [cytosol] | several | - | CP011968_1_2189 | -
rxn00216_c0: ATP:D-glucose 6-phosphotransferase | D-Glucose + ATP => H+ + ADP + D-glucose-6-phosphate | cytosol | 2.7.1.1, 2.7.1.2 | - | -
rxn00518_c0: ITP:D-glucose 6-phosphotransferase | D-Glucose + ITP => H+ + D-glucose-6-phosphate + IDP | cytosol | 2.7.1.1, 2.7.1.2 | - | -
rxn00841_c0: dATP:D-glucose 6-phosphotransferase | D-Glucose + dATP => H+ + D-glucose-6-phosphate + dADP | cytosol | 2.7.1.1, 2.7.1.2 | - | -
rxn15058_c0: ITP:D-glucose 6-phosphotransferase | ITP + ALPHA-D-GLUCOSE => H+ + IDP + 6-O-phosphonato-alpha-D-glucopyranose | cytosol | 2.7.1.1, 2.7.1.2 | - | -
rxn15364_c0: alpha-D-Glucose 6-phosphate ketol-isomerase | 6-O-phosphonato-alpha-D-glucopyranose <=> 6-O-phosphonato-beta-D-fructofuranose | cytosol | 5.3.1.9 | CP011968_1_3214 | -
rxn15063_c0: CTP:D-fructose-6-phosphate 1-phosphotransferase | CTP + 6-O-phosphonato-beta-D-fructofuranose => H+ + CDP + 1,6-di-O-phosphonato-beta-D-fructofuranose | cytosol | 2.7.1.11 | CP011968_1_3313 | -
rxn15065_c0: UTP:D-fructose-6-phosphate 1-phosphotransferase | UTP + 6-O-phosphonato-beta-D-fructofuranose => H+ + UDP + 1,6-di-O-phosphonato-beta-D-fructofuranose | cytosol | 2.7.1.11 | CP011968_1_3313 | -
rxn15066_c0: ITP:D-fructose-6-phosphate 1-phosphotransferase | ITP + 6-O-phosphonato-beta-D-fructofuranose => H+ + IDP + 1,6-di-O-phosphonato-beta-D-fructofuranose | cytosol | 2.7.1.11 | CP011968_1_3313 | -
rxn15493_c0: ATP:D-fructose-6-phosphate 1-phosphotransferase | ATP + 6-O-phosphonato-beta-D-fructofuranose => H+ + ADP + 1,6-di-O-phosphonato-beta-D-fructofuranose | cytosol | 2.7.1.11 | CP011968_1_3313 | -
rxn15059_c0: ITP:D-glucose 6-phosphotransferase | beta-D-Glucose + ITP => H+ + IDP + beta-D-Glucose 6-phosphate | cytosol | 2.7.1.1, 2.7.1.2 | - | -
rxn15081_c0: ATP:D-fructose 6-phosphotransferase | ATP + D-Fructose => H+ + ADP + 6-O-phosphonato-beta-D-fructofuranose | cytosol | 2.7.1.1, 2.7.1.2 | - | -
rxn15084_c0: ITP:D-fructose 6-phosphotransferase | D-Fructose + ITP => H+ + IDP + 6-O-phosphonato-beta-D-fructofuranose | cytosol | 2.7.1.1, 2.7.1.2 | - | -
rxn15148_c0: dATP:D-glucose 6-phosphotransferase | dATP + ALPHA-D-GLUCOSE => H+ + dADP + 6-O-phosphonato-alpha-D-glucopyranose | cytosol | 2.7.1.1, 2.7.1.2 | - | -
rxn15149_c0: dATP:D-glucose 6-phosphotransferase | beta-D-Glucose + dATP => H+ + dADP + beta-D-Glucose 6-phosphate | cytosol | 2.7.1.1, 2.7.1.2 | - | -
rxn15150_c0: dATP:D-fructose 6-phosphotransferase | D-Fructose + dATP => H+ + dADP + 6-O-phosphonato-beta-D-fructofuranose | cytosol | 2.7.1.1, 2.7.1.2 | - | -
rxn15173_c0: ATP:D-mannose 6-phosphotransferase | ATP + ALPHA-D-MANNOSE => H+ + ADP + D-mannose-6-phosphate | cytosol | 2.7.1.1, 2.7.1.2 | - | -
rxn15174_c0: ATP:D-mannose 6-phosphotransferase | ATP + beta-D-Mannose => H+ + ADP + D-mannose-6-phosphate | cytosol | 2.7.1.1, 2.7.1.2 | - | -
rxn15175_c0: ITP:D-mannose 6-phosphotransferase | ITP + ALPHA-D-MANNOSE => H+ + IDP + D-mannose-6-phosphate | cytosol | 2.7.1.1, 2.7.1.2 | - | -
rxn15176_c0: ITP:D-mannose 6-phosphotransferase | ITP + beta-D-Mannose => H+ + IDP + D-mannose-6-phosphate | cytosol | 2.7.1.1, 2.7.1.2 | - | -
rxn15180_c0: dATP:D-mannose 6-phosphotransferase | dATP + ALPHA-D-MANNOSE => H+ + D-mannose-6-phosphate + dADP | cytosol | 2.7.1.1, 2.7.1.2 | - | -
rxn15181_c0: dATP:D-mannose 6-phosphotransferase | dATP + beta-D-Mannose => H+ + D-mannose-6-phosphate + dADP | cytosol | 2.7.1.1, 2.7.1.2 | - | -
rxn15249_c0: ATP:alpha-D-glucose 6-phosphotransferase | ATP + ALPHA-D-GLUCOSE => H+ + ADP + 6-O-phosphonato-alpha-D-glucopyranose | cytosol | 2.7.1.1, 2.7.1.2 | - | -
rxn15284_c0: ATP:D-glucosamine 6-phosphotransferase | ATP + beta-D-Glucosamine => H+ + ADP + D-Glucosamine phosphate | cytosol | 2.7.1.1, 2.7.1.2 | - | -
rxn15287_c0: ITP:D-glucosamine 6-phosphotransferase | ITP + beta-D-Glucosamine => H+ + IDP + D-Glucosamine phosphate | cytosol | 2.7.1.1, 2.7.1.2 | - | -
rxn15288_c0: dATP:D-glucosamine 6-phosphotransferase | dATP + beta-D-Glucosamine => H+ + D-Glucosamine phosphate + dADP | cytosol | 2.7.1.1, 2.7.1.2 | - | -
rxn15435_c0: ATP:D-fructose 6-phosphotransferase | ATP + FRUCTOSE => H+ + ADP + 6-O-phosphonato-beta-D-fructofuranose | cytosol | 2.7.1.1, 2.7.1.2 | - | -